Cardiolipin Biosynthesis CL(14:0/14:0/i-18:0/19:0) (SMP0199280)

Organism: Homo sapiens
Category: Metabolic

Description:
Cardiolipin (CL) is an important component of the inner mitochondrial membrane where it constitutes about 20% of the total lipid composition. It is essential for the optimal function of numerous enzymes that are involved in mitochondrial energy metabolism (Wikipedia). Cardiolipin biosynthesis occurs mainly in the mitochondria, but there also exists an alternative synthesis route for CDP-diacylglycerol that takes place in the endoplasmic reticulum. This second route may supplement this pathway. All membrane-localized enzymes are coloured dark green in the image. First, dihydroxyacetone phosphate (or glycerone phosphate) from glycolysis is used by the cytosolic enzyme glycerol-3-phosphate dehydrogenase [NAD(+)] to synthesize sn-glycerol 3-phosphate. Second, the mitochondrial outer membrane enzyme glycerol-3-phosphate acyltransferase esterifies an acyl-group to the sn-1 position of sn-glycerol 3-phosphate to form 1-acyl-sn-glycerol 3-phosphate (lysophosphatidic acid or LPA). Third, the enzyme 1-acyl-sn-glycerol-3-phosphate acyltransferase converts LPA into phosphatidic acid (PA or 1,2-diacyl-sn-glycerol 3-phosphate) by esterifying an acyl-group to the sn-2 position of the glycerol backbone. PA is then transferred to the inner mitochondrial membrane to continue cardiolipin synthesis. Fourth, magnesium-dependent phosphatidate cytidylyltransferase catalyzes the conversion of PA into CDP-diacylglycerol. Fifth, CDP-diacylglycerol--glycerol-3-phosphate 3-phosphatidyltransferase synthesizes phosphatidylglycerophosphate (PGP). Sixth, phosphatidylglycerophosphatase and protein-tyrosine phosphatase dephosphorylates PGP to form phosphatidylglycerol (PG). Last, cardiolipin synthase catalyzes the synthesis of cardiolipin by transferring a phosphatidyl group from a second CDP-diacylglycerol to PG. It requires a divalent metal cation cofactor.

References:
PMID 16678169, PMID 21173190, PMID 22409430, PMID 16460752, PMID 24549054, PMID 7772607, PMID 14702039, PMID 17974005